# Bacterial chemotaxis - Rhizobium leguminosarum bv. trifolii WSM1689
KEGG pathway rlb02030
Organism: Rhizobium leguminosarum bv. trifolii WSM1689 (Prokaryotes > Bacteria > Alphaproteobacteria > Rhizobium)
The steps and any description are KEGG's general ones. This genome's genes are matched to them by orthology.
Class: Cellular Processes > Cell motility

Interactions and regulation (reference wiring, genes placed by orthology)
* RLEG3_11535 [cheA]/RLEG3_28870 [cheA] activates RLEG3_11530 [cheY] group (RLEG3_11530 [cheY], RLEG3_11555 [cheY], RLEG3_27265 [cheY], RLEG3_28875 [cheY]) and RLEG3_11550 [cheB]/RLEG3_28840 [cheB] by phosphorylation.
* RLEG3_11550 [cheB]/RLEG3_28840 [cheB] activates and inhibits RLEG3_21720 [mcp] group (RLEG3_21720 [mcp], RLEG3_28855 [mcp], RLEG3_28860 [mcp], RLEG3_10245 [mcp], RLEG3_10400 [mcp], RLEG3_22965 [mcp], RLEG3_30690 [mcp], RLEG3_10965 [mcp], RLEG3_15485 [mcp], RLEG3_11520 [mcp], RLEG3_28600 [mcp], RLEG3_11890 [mcp], RLEG3_11895 [mcp], RLEG3_02070 [mcp], RLEG3_08550 [mcp], RLEG3_13055 [mcp], RLEG3_09350 [mcp], RLEG3_09365 [mcp], RLEG3_02620 [mcp], RLEG3_13175 [mcp], RLEG3_13615 [mcp], RLEG3_07055 [tsr]) by demethylation.
* RLEG3_21720 [mcp] group activates the complex of RLEG3_30685 [cheW] group (RLEG3_30685 [cheW], RLEG3_11540 [cheW], RLEG3_24760 [cheW], RLEG3_28850 [cheW], RLEG3_28865 [cheW]) + RLEG3_11535 [cheA]/RLEG3_28870 [cheA].
* RLEG3_11530 [cheY] group acts indirectly on the complex of RLEG3_11600 [fliN] + RLEG3_11605 [fliM] + RLEG3_11595 [fliG].
* The complex of RLEG3_11600 [fliN] + RLEG3_11605 [fliM] + RLEG3_11595 [fliG] acts indirectly on the complex of RLEG3_11610 [motA] + motB/RLEG3_28815 [motB].
* RLEG3_11560 [cheD] activates RLEG3_21720 [mcp] group.
* RLEG3_11545 [cheR]/RLEG3_28845 [cheR] activates and inhibits RLEG3_21720 [mcp] group by methylation.
* RLEG3_11525 [cheX] inhibits RLEG3_11530 [cheY] group by dephosphorylation.
* RLEG3_11600 [fliN] inhibits RLEG3_11530 [cheY] group by dephosphorylation.
* D-Ribose activates RLEG3_02030 [rbsB] group (RLEG3_02030 [rbsB], RLEG3_02105 [rbsB], RLEG3_11275 [rbsB], RLEG3_21915 [rbsB], RLEG3_27660 [rbsB], RLEG3_29595 [rbsB], RLEG3_06915 [rbsB], RLEG3_08915 [rbsB], RLEG3_10755 [rbsB], RLEG3_01125 [rbsB], RLEG3_20465 [rbsB], RLEG3_12840 [rbsB]).
* Dipeptide activates RLEG3_11995 [dppA].
* Serine activates RLEG3_07055 [tsr].
* RLEG3_07055 [tsr] activates the complex of RLEG3_30685 [cheW] group + RLEG3_11535 [cheA]/RLEG3_28870 [cheA].

Genes
* RLEG3_21720: chemotaxis protein [K03406]
* RLEG3_28855: methyl-accepting chemotaxis protein [K03406]
* RLEG3_28860: methyl-accepting chemotaxis protein [K03406]
* RLEG3_10245: methyl-accepting chemotaxis protein [K03406]
* RLEG3_10400: methyl-accepting chemotaxis protein [K03406]
* RLEG3_22965: chemotaxis protein [K03406]
* RLEG3_30690: chemotaxis protein [K03406]
* RLEG3_10965: methyl-accepting chemotaxis protein [K03406]
* RLEG3_15485: MCP chemoreceptor protein [K03406]
* RLEG3_11520: chemotaxis protein [K03406]
* RLEG3_28600: chemotaxis protein [K03406]
* RLEG3_11890: chemotaxis protein [K03406]
* RLEG3_11895: methyl-accepting chemotaxis protein [K03406]
* RLEG3_02070: chemotaxis protein [K03406]
* RLEG3_08550: chemotaxis protein [K03406]
* RLEG3_13055: chemotaxis protein [K03406]
* RLEG3_09350: chemotaxis protein [K03406]
* RLEG3_09365: methyl-accepting chemotaxis protein [K03406]
* RLEG3_02620: chemotaxis protein [K03406]
* RLEG3_13175: chemotaxis protein [K03406]
* RLEG3_13615: chemotaxis protein [K03406]
* RLEG3_07055: chemotaxis protein [K05874]
* RLEG3_02030: ABC transporter substrate-binding protein [K10439]
* RLEG3_02105: hypothetical protein [K10439]
* RLEG3_11275: ABC transporter [K10439]
* RLEG3_21915: sugar ABC transporter substrate-binding protein [K10439]
* RLEG3_27660: sugar ABC transporter substrate-binding protein [K10439]
* RLEG3_29595: ABC transporter substrate-binding protein [K10439]
* RLEG3_06915: ABC transporter substrate-binding protein [K10439]
* RLEG3_08915: transporter [K10439]
* RLEG3_10755: ABC transporter substrate-binding protein [K10439]
* RLEG3_01125: sugar ABC transporter substrate-binding protein [K10439]
* RLEG3_20465: ABC transporter substrate-binding protein [K10439]
* RLEG3_12840: ABC transporter substrate-binding protein [K10439]
* RLEG3_11995: peptide ABC transporter substrate-binding protein [K12368]
* RLEG3_11535: chemotaxis protein CheA [K03407; EC 2.7.13.3]
* RLEG3_28870: chemotaxis protein CheA [K03407; EC 2.7.13.3]
* RLEG3_30685: chemotaxis protein CheW [K03408]
* RLEG3_11540: chemotaxis protein CheW [K03408]
* RLEG3_24760: chemotaxis protein CheW [K03408]
* RLEG3_28850: chemotaxis protein CheW [K03408]
* RLEG3_28865: chemotaxis protein CheW [K03408]
* RLEG3_11530: chemotaxis protein CheY [K03413]
* RLEG3_11555: chemotaxis protein CheY [K03413]
* RLEG3_27265: chemotaxis protein CheY [K03413]
* RLEG3_28875: chemotaxis protein CheY [K03413]
* RLEG3_11525: chemotaxis protein CheX [K03409]
* RLEG3_11550: chemotaxis protein [K03412; EC 3.1.1.61, 3.5.1.44]
* RLEG3_28840: chemotaxis protein [K03412; EC 3.1.1.61, 3.5.1.44]
* RLEG3_11560: chemotaxis protein CheD [K03411; EC 3.5.1.44]
* RLEG3_11545: chemotaxis protein [K00575; EC 2.1.1.80]
* RLEG3_28845: chemotaxis protein CheR [K00575; EC 2.1.1.80]
* RLEG3_11595: flagellar motor switch protein FliG [K02410]
* RLEG3_11605: flagellar motor switch protein FliM [K02416]
* RLEG3_11600: flagellar motor switch protein FliN [K02417]
* RLEG3_11610: flagellar motor protein MotA [K02556]
* motB (RLEG3_11710): flagellar motor protein MotB [K02557]
* RLEG3_28815: hypothetical protein [K02557]
